Folate Metabolism in an organism or community that the file does not name
Subsystem of YH_bin_36_pep (JianfengLiu1/Biohydrogen_GEMs_iMeta), a genome-scale metabolic model of an organism or community that the file does not name. It holds 10 reactions and 8 genes.
The model file names no subsystems; reactions are grouped by the subsystem or pathway that their identifiers have in BiGG, VMH, KEGG or MetaCyc, so a group may be only a fragment of its pathway.

1. Alkaline phosphatase  Dihydroneopterin (AKP1), EC 3.1.3.1
   2-Amino-4-hydroxy-6-(erythro-1,2,3-trihydroxypropyl)dihydropteridine triphosphate + 3 H2O => Dihydroneopterin + 2 H+ + 3 Phosphate  (cytosol)
   Genes: YH_bin_36_GM000676
   KEGG R04620; MetaNetX MNXR139295

2. Formimidoyltransferase cyclodeaminase reversible (FTCD), EC 4.3.1.4
   5-Formiminotetrahydrofolate + 2 H+ => 5,10-Methenyltetrahydrofolate + Ammonium  (cytosol)
   Rhea 22736, 22737; KEGG R02302; MetaNetX MNXR99667

3. Methenyltetrahydrofolate cyclohydrolase (MTHFC), EC 1.5.1.15, 3.5.4.9
   H2O + 5,10-Methenyltetrahydrofolate <=> 10-Formyltetrahydrofolate + H+  (cytosol)
   Genes: YH_bin_36_GM000323 or YH_bin_36_GM002015
   Rhea 23700, 23701; KEGG R01655; MetaNetX MNXR101748

4. Methylenetetrahydrofolate dehydrogenase (NADP) (MTHFD), EC 1.5.1.5
   5,10-Methylenetetrahydrofolate + NADP+ <=> 5,10-Methenyltetrahydrofolate + NADPH  (cytosol)
   Genes: YH_bin_36_GM000323
   Rhea 22812, 22813; KEGG R01220; MetaNetX MNXR101749

5. Formate-tetrahydrofolate ligase (FTHFLi), EC 6.3.4.3
   ATP + Formate + 5,6,7,8-Tetrahydrofolate => 10-Formyltetrahydrofolate + ADP + Phosphate  (cytosol)
   Genes: YH_bin_36_GM002015
   Rhea 20221, 20222; KEGG R00943; MetaNetX MNXR99672

6. Glycolaldehyde dehydrogenase (GCALDD), EC 1.2.1.21
   Glycolaldehyde + H2O + NAD+ => Glycolate + 2 H+ + NADH  (cytosol)
   Genes: YH_bin_36_GM002383
   Rhea 20001, 20002; KEGG R01333; MetaNetX MNXR100060

7. 2-amino-4-hydroxy-6-hydroxymethyldihydropteridine diphosphokinase (HPPK)
   2 Amino 4 hydroxy 6 hydroxymethyl 7 8 dihydropteridine + ATP => 2 Amino 4 hydroxy 6 hydroxymethyl 7 8 dihydropteridine diphosphate + AMP + H+  (cytosol)
   Genes: YH_bin_36_GM001640
   MetaNetX MNXR138523

8. Dihydropteroate synthase (FOLD3), EC 2.5.1.15
   2 Amino 4 hydroxy 6 hydroxymethyl 7 8 dihydropteridine diphosphate + 4-Aminobenzoate => Dihydropteroate + Diphosphate  (cytosol)
   Genes: YH_bin_36_GM001260
   MetaNetX MNXR143108

9. 5,10-methylenetetrahydrofolate reductase (NADH) (MTHFR2), EC 1.5.1.20
   2 H+ + 5,10-Methylenetetrahydrofolate + NADH => 5-Methyltetrahydrofolate + NAD+  (cytosol)
   Genes: YH_bin_36_GM000324
   Rhea 19821, 19822; KEGG R07168; MetaNetX MNXR101751

10. 5 10 methylenetetrahydrofolatereductase  NADPH (MTHFR3), EC 1.5.1.20
   2 H+ + 5,10-Methylenetetrahydrofolate + NADPH => 5-Methyltetrahydrofolate + NADP+  (cytosol)
   Genes: YH_bin_36_GM000324 or YH_bin_36_GM001834
   Rhea 19817, 19818; KEGG R01224; MetaNetX MNXR101752

Genes: YH_bin_36_GM000676, YH_bin_36_GM001260, YH_bin_36_GM002015, YH_bin_36_GM002383, YH_bin_36_GM001640, YH_bin_36_GM000323, YH_bin_36_GM000324, YH_bin_36_GM001834